One subsystem of Clostridium difficile 630 (csbl/Jenior_CdifficileGENRE_2021), a genome-scale metabolic model of Clostridioides difficile 630: 12 reactions and 11 genes.
The model file names no subsystems; reactions are grouped by the subsystem or pathway that their identifiers have in BiGG, VMH, KEGG or MetaCyc, so a group may be only a fragment of its pathway.

1. 2-amino-4-hydroxy-6-(D-erythro-1,2,3-trihydroxypropyl)-7,8-dihydropteridine glycolaldehyde-lyase, EC 4.1.2.25
   Dihydroneopterin <=> Glycolaldehyde + 6-hydroxymethyl dihydropterin  (cytosol)
   Genes: 272563_._8_._peg_._1523

2. ATP:2-amino-4-hydroxy-6-hydroxymethyl-7,8-dihydropteridine 6'-pyrophosphotransferase, EC 2.7.6.3
   ATP + 6-hydroxymethyl dihydropterin => AMP + H+ + 2-Amino-4-hydroxy-6-hydroxymethyl-7-8-dihydropteridinediphosphate  (cytosol)
   Genes: 272563_._8_._peg_._1524

3. 2-amino-4-hydroxy-6-hydroxymethyl-7,8-dihydropteridine-diphosphate:4-aminobenzoate 2-amino-4-hydroxydihydropteridine-6-methenyltransferase, EC 2.5.1.15
   ABEE + 2-Amino-4-hydroxy-6-hydroxymethyl-7-8-dihydropteridinediphosphate => PPi + H+ + Dihydropteroate  (cytosol)
   Genes: 272563_._8_._peg_._1522 or 272563_._8_._peg_._1925

4. 2-amino-4-hydroxy-6-hydroxymethyl-7,8-dihydropteridine:4-aminobenzoate 2-amino-4-hydroxydihydropteridine-6-methenyltransferase, EC 2.5.1.15
   ABEE + 6-hydroxymethyl dihydropterin <=> H2O + Dihydropteroate  (cytosol)
   Genes: 272563_._8_._peg_._1522 or 272563_._8_._peg_._1925

5. 7,8-dihydropteroate:L-glutamate ligase (ADP-forming), EC 6.3.2.12, 6.3.2.17
   ATP + L-Glutamate + Dihydropteroate => ADP + Phosphate + H+ + Dihydrofolate  (cytosol)
   Genes: 272563_._8_._peg_._3406 and 272563_._8_._peg_._3406

6. chorismate:L-glutamine aminotransferase, EC 2.6.1.85
   L-Glutamine + Chorismate <=> L-Glutamate + ADC  (cytosol)
   Genes: 272563_._8_._peg_._1517 or 272563_._8_._peg_._1518

7. Tetrahydrofolate:L-glutamate gamma-ligase (ADP-forming), EC 6.3.2.17
   ATP + L-Glutamate + Tetrahydrofolate => ADP + Phosphate + H+ + THF-L-glutamate  (cytosol)
   Genes: 272563_._8_._peg_._3406 and 272563_._8_._peg_._3406

8. 4-amino-4-deoxychorismate pyruvate-lyase, EC 4.1.3.38
   ADC => Pyruvate + H+ + ABEE  (cytosol)
   Genes: 272563_._8_._peg_._1519

9. GTP 8,9-hydrolase, EC 3.5.4.16
   H2O + GTP => Formamidopyrimidine nucleoside triphosphate  (cytosol)
   Genes: 272563_._8_._peg_._1521 or (272563_._8_._peg_._1910 or 272563_._8_._peg_._1912)

10. formamidopyrimidine nucleoside triphosphate amidohydrolase, EC 3.5.4.16
   H2O + Formamidopyrimidine nucleoside triphosphate <=> Formate + H+ + 2,5-Diaminopyrimidine nucleoside triphosphate  (cytosol)
   Genes: 272563_._8_._peg_._1521 or (272563_._8_._peg_._1910 or 272563_._8_._peg_._1912)

11. 2,5-Diaminopyrimidine nucleoside triphosphate mutase, EC 3.5.4.16
   2,5-Diaminopyrimidine nucleoside triphosphate <=> 2,5-Diamino-6-(5'-triphosphoryl-3',4'-trihydroxy-2'-oxopentyl)- amino-4-oxopyrimidine  (cytosol)
   Genes: 272563_._8_._peg_._1521 or (272563_._8_._peg_._1910 or 272563_._8_._peg_._1912)

12. 2-Amino-4-hydroxy-6-(erythro-1,2,3-trihydroxypropyl) dihydropteridine triphosphate hydrolase, EC 3.5.4.16
   2,5-Diamino-6-(5'-triphosphoryl-3',4'-trihydroxy-2'-oxopentyl)- amino-4-oxopyrimidine => H2O + 7,8-Dihydroneopterin 3'-triphosphate  (cytosol)
   Genes: 272563_._8_._peg_._1521 or (272563_._8_._peg_._1910 or 272563_._8_._peg_._1912)

Genes: 272563_._8_._peg_._1522, 272563_._8_._peg_._1925, 272563_._8_._peg_._1523, 272563_._8_._peg_._1521, 272563_._8_._peg_._1910, 272563_._8_._peg_._1912, 272563_._8_._peg_._1524, 272563_._8_._peg_._1519, 272563_._8_._peg_._1517, 272563_._8_._peg_._1518, 272563_._8_._peg_._3406

Subsystem: Folate biosynthesis